One subsystem of irreversible_cochliobolus_maize_leaf_community (niazchebuet/mazie_CH), a genome-scale metabolic model of an organism or community that the file does not name: 121 reactions and 71 genes (part 1 of 2).
The model file names no subsystems; reactions are grouped by the subsystem or pathway that their identifiers have in BiGG, VMH, KEGG or MetaCyc, so a group may be only a fragment of its pathway.

1. S-adenosylmethionine synthetase, EC 2.5.1.6
   ATP + H2O + L-Methionine → Orthophosphate + Pyrophosphate + S-Adenosyl-L-methionine  (cytosol)
   Genes: 204130

2. 4-Hydroxybenzoyl-CoA hydrolase
   H2O + 4-Hydroxybenzoyl-CoA → 4-Hydroxybenzoate + CoA  (compartment x)

3. chorismate pyruvate-lyase (4-hydroxybenzoate-forming)
   Chorismate → Pyruvate + 4-Hydroxybenzoate  (cytosol)

4. chorismate pyruvate-lyase (4-hydroxybenzoate-forming)
   Chorismate → Pyruvate + 4-Hydroxybenzoate  (compartment p)

5. all-trans-octaprenyl-diphosphate 4-hydroxybenzoate 3-octaprenyltransferase (fwd)
   4-Hydroxybenzoate + All-Trans-Octaprenyl Diphosphate → Diphosphate + 3-Octaprenyl-4-Hydroxybenzoate  (compartment p)
   Genes: GRMZM2G112728

6. 3-octaprenyl-4-hydroxybenzoate carboxy-lyase (fwd)
   3-Octaprenyl-4-Hydroxybenzoate → 2-Octaprenylphenol + CO2  (compartment p)
   Genes: GRMZM2G042269

7. 3-octaprenyl-4-hydroxybenzoate carboxy-lyase (rev)
   2-Octaprenylphenol + CO2 → 3-Octaprenyl-4-Hydroxybenzoate  (compartment p)
   Genes: GRMZM2G042269

8. all-trans-octaprenyl-diphosphate 4-hydroxybenzoate 3-octaprenyltransferase (rev)
   Diphosphate + 3-Octaprenyl-4-Hydroxybenzoate → 4-Hydroxybenzoate + All-Trans-Octaprenyl Diphosphate  (compartment p)
   Genes: GRMZM2G112728

9. (fwd)
   4-Hydroxybenzoate + All-Trans-Hexaprenyl Diphosphate → 3-Hexaprenyl-4-Hydroxybenzoate + Diphosphate  (compartment p)
   Genes: GRMZM2G112728 or GRMZM2G097283 or GRMZM2G112728 or GRMZM2G033219 or GRMZM2G112728 or GRMZM2G178859 or GRMZM2G097283 or GRMZM2G033219 or GRMZM2G097283 or GRMZM2G178859 or GRMZM2G033219 or GRMZM2G178859 or GRMZM2G080497

10. (rev)
   3-Hexaprenyl-4-Hydroxybenzoate + Diphosphate → 4-Hydroxybenzoate + All-Trans-Hexaprenyl Diphosphate  (compartment p)
   Genes: GRMZM2G112728 or GRMZM2G097283 or GRMZM2G112728 or GRMZM2G033219 or GRMZM2G112728 or GRMZM2G178859 or GRMZM2G097283 or GRMZM2G033219 or GRMZM2G097283 or GRMZM2G178859 or GRMZM2G033219 or GRMZM2G178859 or GRMZM2G080497

11. all-trans-polyprenyl diphosphate 1,4-dihydroxy-2-naphthoate polyprenyltransferase
   1,4-Dihydroxy-2-Naphthoate + All-Trans-Octaprenyl Diphosphate → CO2 + Diphosphate + 2-Demethylmenaquinone  (compartment p)
   Genes: GRMZM2G112728 or GRMZM2G097283 or GRMZM2G112728 or GRMZM2G033219 or GRMZM2G112728 or GRMZM2G178859 or GRMZM2G097283 or GRMZM2G033219 or GRMZM2G097283 or GRMZM2G178859 or GRMZM2G033219 or GRMZM2G178859

12. S-adenosyl-L-methione demethylmenaquinone methyltransferase
   2-Demethylmenaquinone + S-Adenosyl-L-Methionine → Menaquinone + Adenosyl-Homo-Cys  (compartment p)
   Genes: GRMZM2G105755 or GRMZM2G003038 or GRMZM2G105755 or GRMZM2G136599 or GRMZM2G105755 or AC198353.5_FG004 or GRMZM2G105755 or GRMZM2G160752 or GRMZM2G105755 or GRMZM2G037624 or GRMZM2G003038 or GRMZM2G136599 or GRMZM2G003038 or AC198353.5_FG004 or GRMZM2G003038 or GRMZM2G160752 or GRMZM2G003038 or GRMZM2G037624 or GRMZM2G136599 or AC198353.5_FG004 or GRMZM2G136599 or GRMZM2G160752 or GRMZM2G136599 or GRMZM2G037624 or AC198353.5_FG004 or GRMZM2G160752 or AC198353.5_FG004 or GRMZM2G037624 or GRMZM2G160752 or GRMZM2G037624

13. S-adenosyl-L-methionine 3-hexaprenyl-4,5-dihydroxylate O-methyltransferase (rev)
   3-Hexaprenyl-4-Hydroxy-5-Methoxybenzoate + H+ + Adenosyl-Homo-Cys → 3-Hexaprenyl-4,5-Dihydroxybenzoate + S-Adenosyl-L-Methionine  (compartment p)
   Genes: GRMZM2G052418

14. rxn03391
   S-Adenosyl-L-Methionine + 2-Hexaprenyl-6-Methoxy-1,4-Benzoquinone → 2-Hexaprenyl-3-Methyl-6-Methoxy-1,4-Benzoquinone + Adenosyl-Homo-Cys  (compartment p)
   Genes: GRMZM2G105755 or GRMZM2G003038 or GRMZM2G105755 or GRMZM2G136599 or GRMZM2G105755 or AC198353.5_FG004 or GRMZM2G105755 or GRMZM2G160752 or GRMZM2G105755 or GRMZM2G037624 or GRMZM2G003038 or GRMZM2G136599 or GRMZM2G003038 or AC198353.5_FG004 or GRMZM2G003038 or GRMZM2G160752 or GRMZM2G003038 or GRMZM2G037624 or GRMZM2G136599 or AC198353.5_FG004 or GRMZM2G136599 or GRMZM2G160752 or GRMZM2G136599 or GRMZM2G037624 or AC198353.5_FG004 or GRMZM2G160752 or AC198353.5_FG004 or GRMZM2G037624 or GRMZM2G160752 or GRMZM2G037624

15. S-adenosyl-L-methionine 3-(all-trans-octaprenyl)benzene-1,2-diol 2-O-methyltransferase (rev)
   2-Octaprenyl-6-Methoxyphenol + Adenosyl-Homo-Cys → 2-Octaprenyl-6-Hydroxyphenol + S-Adenosyl-L-Methionine  (compartment p)
   Genes: GRMZM2G099729

16. R04990[p]
   S-Adenosyl-L-Methionine + 2-Octaprenyl-6-Methoxy-1,4-Benzoquinone → 2-Octaprenyl-3-Methyl-6-Methoxy-1,4-Benzoquinone + Adenosyl-Homo-Cys  (compartment p)
   Genes: GRMZM2G105755 or GRMZM2G003038 or GRMZM2G105755 or GRMZM2G136599 or GRMZM2G105755 or AC198353.5_FG004 or GRMZM2G105755 or GRMZM2G160752 or GRMZM2G105755 or GRMZM2G037624 or GRMZM2G003038 or GRMZM2G136599 or GRMZM2G003038 or AC198353.5_FG004 or GRMZM2G003038 or GRMZM2G160752 or GRMZM2G003038 or GRMZM2G037624 or GRMZM2G136599 or AC198353.5_FG004 or GRMZM2G136599 or GRMZM2G160752 or GRMZM2G136599 or GRMZM2G037624 or AC198353.5_FG004 or GRMZM2G160752 or AC198353.5_FG004 or GRMZM2G037624 or GRMZM2G160752 or GRMZM2G037624

17. (rev)
   2,3-Dimethyl-5-Phytylquinol + Adenosyl-Homo-Cys → S-Adenosyl-L-Methionine + 2-Methyl-6-Phytylquinol  (compartment p)
   Genes: GRMZM2G099729

18. rxn04674
   S-Adenosyl-L-Methionine + 2-Phytyl-1,4-Naphthoquinone → Phylloquinone + Adenosyl-Homo-Cys  (compartment p)
   Genes: GRMZM2G105755 or GRMZM2G003038 or GRMZM2G105755 or GRMZM2G136599 or GRMZM2G105755 or AC198353.5_FG004 or GRMZM2G105755 or GRMZM2G160752 or GRMZM2G105755 or GRMZM2G037624 or GRMZM2G003038 or GRMZM2G136599 or GRMZM2G003038 or AC198353.5_FG004 or GRMZM2G003038 or GRMZM2G160752 or GRMZM2G003038 or GRMZM2G037624 or GRMZM2G136599 or AC198353.5_FG004 or GRMZM2G136599 or GRMZM2G160752 or GRMZM2G136599 or GRMZM2G037624 or AC198353.5_FG004 or GRMZM2G160752 or AC198353.5_FG004 or GRMZM2G037624 or GRMZM2G160752 or GRMZM2G037624

19. S-adenosyl-L-methionine gamma-tocopherol 5-O-methyltransferase
   Gama-Tocopherol + S-Adenosyl-L-Methionine → Alpha-Tocopherol + Adenosyl-Homo-Cys  (compartment p)
   Genes: GRMZM2G035213

20. S-adenosyl-L-methionine delta-tocopherol 5-O-methyltransferase
   S-Adenosyl-L-Methionine + Delta-Tocopherol → Beta-Tocopherol + Adenosyl-Homo-Cys  (compartment p)
   Genes: GRMZM2G035213

21. S-adenosyl-L-methionine 3-hexaprenyl-4,5-dihydroxylate O-methyltransferase (fwd)
   3-Hexaprenyl-4,5-Dihydroxybenzoate + S-Adenosyl-L-Methionine → 3-Hexaprenyl-4-Hydroxy-5-Methoxybenzoate + H+ + Adenosyl-Homo-Cys  (compartment p)
   Genes: GRMZM2G052418

22. S-adenosyl-L-methionine 3-(all-trans-octaprenyl)benzene-1,2-diol 2-O-methyltransferase (fwd)
   2-Octaprenyl-6-Hydroxyphenol + S-Adenosyl-L-Methionine → 2-Octaprenyl-6-Methoxyphenol + Adenosyl-Homo-Cys  (compartment p)
   Genes: GRMZM2G099729

23. (fwd)
   NADPH + Oxygen + 2-Octaprenyl-6-Methoxyphenol → 2-Octaprenyl-6-Methoxy-1,4-Benzoquinone + H2O + NADP  (compartment p)
   Genes: GRMZM2G141383

24. (rev)
   2-Octaprenyl-6-Methoxy-1,4-Benzoquinone + H2O + NADP → NADPH + Oxygen + 2-Octaprenyl-6-Methoxyphenol  (compartment p)
   Genes: GRMZM2G141383

25. (fwd)
   S-Adenosyl-L-Methionine + 2-Methyl-6-Phytylquinol → 2,3-Dimethyl-5-Phytylquinol + Adenosyl-Homo-Cys  (compartment p)
   Genes: GRMZM2G099729

26. rxn07333
   2,3-Dimethyl-5-Phytylquinol → Gama-Tocopherol  (compartment p)
   Genes: GRMZM2G009785

27. rxn07334
   2-Methyl-6-Phytylquinol → Delta-Tocopherol  (compartment p)
   Genes: GRMZM2G009785

28. (fwd)
   H+ + NADPH + Oxygen + 2-Hexaprenyl-3-Methyl-6-Methoxy-1,4-Benzoquinone → 2-Hexaprenyl-3-Methyl-5-Hydroxy-6-Methoxy-1,4-Benzoquinone + H2O + NADP  (compartment p)
   Genes: GRMZM2G141383

29. (rev)
   2-Hexaprenyl-3-Methyl-5-Hydroxy-6-Methoxy-1,4-Benzoquinone + H2O + NADP → H+ + NADPH + Oxygen + 2-Hexaprenyl-3-Methyl-6-Methoxy-1,4-Benzoquinone  (compartment p)
   Genes: GRMZM2G141383

30. chorismate pyruvate-lyase (4-hydroxybenzoate-forming)
   Chorismate → Pyruvate + 4-Hydroxybenzoate  (q)

31. all-trans-octaprenyl-diphosphate 4-hydroxybenzoate 3-octaprenyltransferase (fwd)
   4-Hydroxybenzoate + All-Trans-Octaprenyl Diphosphate → Diphosphate + 3-Octaprenyl-4-Hydroxybenzoate  (q)
   Genes: GRMZM2G112728

32. 3-octaprenyl-4-hydroxybenzoate carboxy-lyase (fwd)
   3-Octaprenyl-4-Hydroxybenzoate → 2-Octaprenylphenol + CO2  (q)
   Genes: GRMZM2G042269

33. 3-octaprenyl-4-hydroxybenzoate carboxy-lyase (rev)
   2-Octaprenylphenol + CO2 → 3-Octaprenyl-4-Hydroxybenzoate  (q)
   Genes: GRMZM2G042269

34. all-trans-octaprenyl-diphosphate 4-hydroxybenzoate 3-octaprenyltransferase (rev)
   Diphosphate + 3-Octaprenyl-4-Hydroxybenzoate → 4-Hydroxybenzoate + All-Trans-Octaprenyl Diphosphate  (q)
   Genes: GRMZM2G112728

35. (fwd)
   4-Hydroxybenzoate + All-Trans-Hexaprenyl Diphosphate → 3-Hexaprenyl-4-Hydroxybenzoate + Diphosphate  (q)
   Genes: GRMZM2G112728 or GRMZM2G097283 or GRMZM2G112728 or GRMZM2G033219 or GRMZM2G112728 or GRMZM2G178859 or GRMZM2G097283 or GRMZM2G033219 or GRMZM2G097283 or GRMZM2G178859 or GRMZM2G033219 or GRMZM2G178859 or GRMZM2G080497

36. (rev)
   3-Hexaprenyl-4-Hydroxybenzoate + Diphosphate → 4-Hydroxybenzoate + All-Trans-Hexaprenyl Diphosphate  (q)
   Genes: GRMZM2G112728 or GRMZM2G097283 or GRMZM2G112728 or GRMZM2G033219 or GRMZM2G112728 or GRMZM2G178859 or GRMZM2G097283 or GRMZM2G033219 or GRMZM2G097283 or GRMZM2G178859 or GRMZM2G033219 or GRMZM2G178859 or GRMZM2G080497

37. all-trans-polyprenyl diphosphate 1,4-dihydroxy-2-naphthoate polyprenyltransferase
   1,4-Dihydroxy-2-Naphthoate + All-Trans-Octaprenyl Diphosphate → CO2 + Diphosphate + 2-Demethylmenaquinone  (q)
   Genes: GRMZM2G112728 or GRMZM2G097283 or GRMZM2G112728 or GRMZM2G033219 or GRMZM2G112728 or GRMZM2G178859 or GRMZM2G097283 or GRMZM2G033219 or GRMZM2G097283 or GRMZM2G178859 or GRMZM2G033219 or GRMZM2G178859

38. S-adenosyl-L-methione demethylmenaquinone methyltransferase
   2-Demethylmenaquinone + S-Adenosyl-L-Methionine → Menaquinone + Adenosyl-Homo-Cys  (q)
   Genes: GRMZM2G105755 or GRMZM2G003038 or GRMZM2G105755 or GRMZM2G136599 or GRMZM2G105755 or AC198353.5_FG004 or GRMZM2G105755 or GRMZM2G160752 or GRMZM2G105755 or GRMZM2G037624 or GRMZM2G003038 or GRMZM2G136599 or GRMZM2G003038 or AC198353.5_FG004 or GRMZM2G003038 or GRMZM2G160752 or GRMZM2G003038 or GRMZM2G037624 or GRMZM2G136599 or AC198353.5_FG004 or GRMZM2G136599 or GRMZM2G160752 or GRMZM2G136599 or GRMZM2G037624 or AC198353.5_FG004 or GRMZM2G160752 or AC198353.5_FG004 or GRMZM2G037624 or GRMZM2G160752 or GRMZM2G037624

39. S-adenosyl-L-methionine 3-hexaprenyl-4,5-dihydroxylate O-methyltransferase (rev)
   3-Hexaprenyl-4-Hydroxy-5-Methoxybenzoate + H+ + Adenosyl-Homo-Cys → 3-Hexaprenyl-4,5-Dihydroxybenzoate + S-Adenosyl-L-Methionine  (q)
   Genes: GRMZM2G052418

40. rxn03391
   S-Adenosyl-L-Methionine + 2-Hexaprenyl-6-Methoxy-1,4-Benzoquinone → 2-Hexaprenyl-3-Methyl-6-Methoxy-1,4-Benzoquinone + Adenosyl-Homo-Cys  (q)
   Genes: GRMZM2G105755 or GRMZM2G003038 or GRMZM2G105755 or GRMZM2G136599 or GRMZM2G105755 or AC198353.5_FG004 or GRMZM2G105755 or GRMZM2G160752 or GRMZM2G105755 or GRMZM2G037624 or GRMZM2G003038 or GRMZM2G136599 or GRMZM2G003038 or AC198353.5_FG004 or GRMZM2G003038 or GRMZM2G160752 or GRMZM2G003038 or GRMZM2G037624 or GRMZM2G136599 or AC198353.5_FG004 or GRMZM2G136599 or GRMZM2G160752 or GRMZM2G136599 or GRMZM2G037624 or AC198353.5_FG004 or GRMZM2G160752 or AC198353.5_FG004 or GRMZM2G037624 or GRMZM2G160752 or GRMZM2G037624

41. S-adenosyl-L-methionine 3-(all-trans-octaprenyl)benzene-1,2-diol 2-O-methyltransferase (rev)
   2-Octaprenyl-6-Methoxyphenol + Adenosyl-Homo-Cys → 2-Octaprenyl-6-Hydroxyphenol + S-Adenosyl-L-Methionine  (q)
   Genes: GRMZM2G099729

42. R04990[q]
   S-Adenosyl-L-Methionine + 2-Octaprenyl-6-Methoxy-1,4-Benzoquinone → 2-Octaprenyl-3-Methyl-6-Methoxy-1,4-Benzoquinone + Adenosyl-Homo-Cys  (q)
   Genes: GRMZM2G105755 or GRMZM2G003038 or GRMZM2G105755 or GRMZM2G136599 or GRMZM2G105755 or AC198353.5_FG004 or GRMZM2G105755 or GRMZM2G160752 or GRMZM2G105755 or GRMZM2G037624 or GRMZM2G003038 or GRMZM2G136599 or GRMZM2G003038 or AC198353.5_FG004 or GRMZM2G003038 or GRMZM2G160752 or GRMZM2G003038 or GRMZM2G037624 or GRMZM2G136599 or AC198353.5_FG004 or GRMZM2G136599 or GRMZM2G160752 or GRMZM2G136599 or GRMZM2G037624 or AC198353.5_FG004 or GRMZM2G160752 or AC198353.5_FG004 or GRMZM2G037624 or GRMZM2G160752 or GRMZM2G037624

43. (rev)
   2,3-Dimethyl-5-Phytylquinol + Adenosyl-Homo-Cys → S-Adenosyl-L-Methionine + 2-Methyl-6-Phytylquinol  (q)
   Genes: GRMZM2G099729

44. rxn04674
   S-Adenosyl-L-Methionine + 2-Phytyl-1,4-Naphthoquinone → Phylloquinone + Adenosyl-Homo-Cys  (q)
   Genes: GRMZM2G105755 or GRMZM2G003038 or GRMZM2G105755 or GRMZM2G136599 or GRMZM2G105755 or AC198353.5_FG004 or GRMZM2G105755 or GRMZM2G160752 or GRMZM2G105755 or GRMZM2G037624 or GRMZM2G003038 or GRMZM2G136599 or GRMZM2G003038 or AC198353.5_FG004 or GRMZM2G003038 or GRMZM2G160752 or GRMZM2G003038 or GRMZM2G037624 or GRMZM2G136599 or AC198353.5_FG004 or GRMZM2G136599 or GRMZM2G160752 or GRMZM2G136599 or GRMZM2G037624 or AC198353.5_FG004 or GRMZM2G160752 or AC198353.5_FG004 or GRMZM2G037624 or GRMZM2G160752 or GRMZM2G037624

45. S-adenosyl-L-methionine gamma-tocopherol 5-O-methyltransferase
   Gama-Tocopherol + S-Adenosyl-L-Methionine → Alpha-Tocopherol + Adenosyl-Homo-Cys  (q)
   Genes: GRMZM2G035213

46. S-adenosyl-L-methionine delta-tocopherol 5-O-methyltransferase
   S-Adenosyl-L-Methionine + Delta-Tocopherol → Beta-Tocopherol + Adenosyl-Homo-Cys  (q)
   Genes: GRMZM2G035213

47. S-adenosyl-L-methionine 3-hexaprenyl-4,5-dihydroxylate O-methyltransferase (fwd)
   3-Hexaprenyl-4,5-Dihydroxybenzoate + S-Adenosyl-L-Methionine → 3-Hexaprenyl-4-Hydroxy-5-Methoxybenzoate + H+ + Adenosyl-Homo-Cys  (q)
   Genes: GRMZM2G052418

48. S-adenosyl-L-methionine 3-(all-trans-octaprenyl)benzene-1,2-diol 2-O-methyltransferase (fwd)
   2-Octaprenyl-6-Hydroxyphenol + S-Adenosyl-L-Methionine → 2-Octaprenyl-6-Methoxyphenol + Adenosyl-Homo-Cys  (q)
   Genes: GRMZM2G099729

49. (fwd)
   NADPH + Oxygen + 2-Octaprenyl-6-Methoxyphenol → 2-Octaprenyl-6-Methoxy-1,4-Benzoquinone + H2O + NADP  (q)
   Genes: GRMZM2G141383

50. (rev)
   2-Octaprenyl-6-Methoxy-1,4-Benzoquinone + H2O + NADP → NADPH + Oxygen + 2-Octaprenyl-6-Methoxyphenol  (q)
   Genes: GRMZM2G141383

51. (fwd)
   S-Adenosyl-L-Methionine + 2-Methyl-6-Phytylquinol → 2,3-Dimethyl-5-Phytylquinol + Adenosyl-Homo-Cys  (q)
   Genes: GRMZM2G099729

52. rxn07333
   2,3-Dimethyl-5-Phytylquinol → Gama-Tocopherol  (q)
   Genes: GRMZM2G009785

53. rxn07334
   2-Methyl-6-Phytylquinol → Delta-Tocopherol  (q)
   Genes: GRMZM2G009785

54. (fwd)
   H+ + NADPH + Oxygen + 2-Hexaprenyl-3-Methyl-6-Methoxy-1,4-Benzoquinone → 2-Hexaprenyl-3-Methyl-5-Hydroxy-6-Methoxy-1,4-Benzoquinone + H2O + NADP  (q)
   Genes: GRMZM2G141383

55. (rev)
   2-Hexaprenyl-3-Methyl-5-Hydroxy-6-Methoxy-1,4-Benzoquinone + H2O + NADP → H+ + NADPH + Oxygen + 2-Hexaprenyl-3-Methyl-6-Methoxy-1,4-Benzoquinone  (q)
   Genes: GRMZM2G141383

56. 4-Coumarate CoA ligase (AMP-forming)
   ATP + CoA + 4-Coumarate → AMP + Diphosphate + P-Coumaroyl-CoA  (compartment x)
   Genes: GRMZM2G096020 or GRMZM2G055320 or GRMZM2G145179 or GRMZM2G054013 or GRMZM2G122787 or AF466202.2_FGP012 or GRMZM5G805585 or GRMZM2G091643 or GRMZM2G075333 or GRMZM2G174732 or GRMZM2G014651 or GRMZM2G433624 or GRMZM2G048522

57. chorismate hydroxymutase
   Chorismate → Isochorismate  (cytosol)
   Genes: GRMZM2G030570 or GRMZM2G022837

58. 2-succinyl-5-enolpyruvyl-6-hydroxy-3-cyclohexene-1-carboxylate synthase
   2-Ketoglutarate + Isochorismate → 2-Succinyl-5-Enolpyruvyl-6-Hydroxy-3-Cyclohexene-1-Carboxylate + CO2  (cytosol)
   Genes: GRMZM2G433002

59. 2-succinyl-6-hydroxy-2,4-cyclohexadiene-1-carboxylate synthase
   2-Succinyl-5-Enolpyruvyl-6-Hydroxy-3-Cyclohexene-1-Carboxylate → Pyruvate + (1R,6R)-6-Hydroxy-2-Succinylcyclohexa-2,4-Diene-1-Carboxylate  (cytosol)

60. (1R,6R)-6-hydroxy-2-succinylcyclohexa-2,4-diene-1-carboxylate hydrolyase (2-succinylbenzoate-forming)
   (1R,6R)-6-Hydroxy-2-Succinylcyclohexa-2,4-Diene-1-Carboxylate → H2O + 2-Succinylbenzoate  (cytosol)
   Genes: GRMZM2G433002

61. O-Succinylbenzoate CoA ligase (AMP-forming) (fwd)
   ATP + CoA + 2-Succinylbenzoate → Diphosphate + AMP + 2-Succinylbenzoyl-CoA  (cytosol)
   Genes: GRMZM2G066426

62. 4-(2-carboxyphenyl)-4-oxobutanoyl-CoA dehydratase (cyclizing)
   2-Succinylbenzoyl-CoA → H2O + 1,4-Dihydroxy-2-Naphthoyl-CoA  (cytosol)
   Genes: GRMZM2G060156

63. 1,4-dihydroxy-2-naphthoyl-CoA hydrolase
   1,4-Dihydroxy-2-Naphthoyl-CoA + H2O → 1,4-Dihydroxy-2-Naphthoate + CoA  (cytosol)

64. O-Succinylbenzoate CoA ligase (AMP-forming) (rev)
   Diphosphate + AMP + 2-Succinylbenzoyl-CoA → ATP + CoA + 2-Succinylbenzoate  (cytosol)
   Genes: GRMZM2G066426

65. chorismate hydroxymutase
   Chorismate → Isochorismate  (d)
   Genes: GRMZM2G030570 or GRMZM2G022837

66. 2-succinyl-5-enolpyruvyl-6-hydroxy-3-cyclohexene-1-carboxylate synthase
   2-Ketoglutarate + Isochorismate → 2-Succinyl-5-Enolpyruvyl-6-Hydroxy-3-Cyclohexene-1-Carboxylate + CO2  (d)
   Genes: GRMZM2G433002

67. 2-succinyl-6-hydroxy-2,4-cyclohexadiene-1-carboxylate synthase
   2-Succinyl-5-Enolpyruvyl-6-Hydroxy-3-Cyclohexene-1-Carboxylate → Pyruvate + (1R,6R)-6-Hydroxy-2-Succinylcyclohexa-2,4-Diene-1-Carboxylate  (d)

68. (1R,6R)-6-hydroxy-2-succinylcyclohexa-2,4-diene-1-carboxylate hydrolyase (2-succinylbenzoate-forming)
   (1R,6R)-6-Hydroxy-2-Succinylcyclohexa-2,4-Diene-1-Carboxylate → H2O + 2-Succinylbenzoate  (d)
   Genes: GRMZM2G433002

69. O-Succinylbenzoate CoA ligase (AMP-forming) (fwd)
   ATP + CoA + 2-Succinylbenzoate → Diphosphate + AMP + 2-Succinylbenzoyl-CoA  (d)
   Genes: GRMZM2G066426

70. 4-(2-carboxyphenyl)-4-oxobutanoyl-CoA dehydratase (cyclizing)
   2-Succinylbenzoyl-CoA → H2O + 1,4-Dihydroxy-2-Naphthoyl-CoA  (d)
   Genes: GRMZM2G060156

71. 1,4-dihydroxy-2-naphthoyl-CoA hydrolase
   1,4-Dihydroxy-2-Naphthoyl-CoA + H2O → 1,4-Dihydroxy-2-Naphthoate + CoA  (d)

72. O-Succinylbenzoate CoA ligase (AMP-forming) (rev)
   Diphosphate + AMP + 2-Succinylbenzoyl-CoA → ATP + CoA + 2-Succinylbenzoate  (d)
   Genes: GRMZM2G066426

73. chorismate hydroxymutase
   Chorismate → Isochorismate  (q)
   Genes: GRMZM2G030570 or GRMZM2G022837

74. trans-cinnamate,NADPH oxygen oxidoreductase (4-hydroxylating)
   Oxygen + H+ + NADPH + Trans-Cinnamate → H2O + 4-Coumarate + NADP  (cytosol)
   Genes: GRMZM2G010468

75. 4-Coumarate CoA ligase (AMP-forming)
   ATP + 4-Coumarate + CoA → Diphosphate + AMP + P-Coumaroyl-CoA  (cytosol)
   Genes: GRMZM2G096020 or GRMZM2G055320 or GRMZM2G145179 or GRMZM2G054013 or GRMZM2G122787 or AF466202.2_FGP012 or GRMZM5G805585 or GRMZM2G091643 or GRMZM2G075333 or GRMZM2G174732 or GRMZM2G014651 or GRMZM2G433624 or GRMZM2G048522

76. trans-cinnamate,NADPH oxygen oxidoreductase (4-hydroxylating)
   Trans-Cinnamate + H+ + NADPH + Oxygen → H2O + NADP + 4-Coumarate  (compartment p)
   Genes: GRMZM2G010468

77. 3-(4-hydroxyphenyl)lactate hydro-lyase (4-coumarate-forming) (rev)
   H2O + 4-Coumarate → 3-(4-Hydroxyphenyl)Lactate  (compartment p)
   Genes: GRMZM2G024482 or GRMZM2G055667 or GRMZM2G024482 or GRMZM2G151087 or GRMZM2G055667 or GRMZM2G151087

78. 3-(4-hydroxyphenyl)lactate hydro-lyase (4-coumarate-forming) (fwd)
   3-(4-Hydroxyphenyl)Lactate → H2O + 4-Coumarate  (compartment p)
   Genes: GRMZM2G024482 or GRMZM2G055667 or GRMZM2G024482 or GRMZM2G151087 or GRMZM2G055667 or GRMZM2G151087

79. trans-cinnamate,NADPH oxygen oxidoreductase (4-hydroxylating)
   Oxygen + H+ + NADPH + Trans-Cinnamate → H2O + 4-Coumarate + NADP  (d)
   Genes: GRMZM2G010468

Subsystem: Ubiquinone and other terpenoid-quinone biosynthesis